Path2Models BMID000000141307: Glutathione metabolism
Organism: Isoptericola variabilis (strain 225)
11 reactions and 16 genes.
The model assigns no subsystems; reactions are grouped by the KEGG pathway of their KEGG reaction, so a group may be only a fragment of its pathway. Arrows are two-way because the pipeline did not curate directions.

- CO(2) + D-ribulose 5-phosphate(2-) + NADPH ⇌ 6-phosphonatooxy-D-gluconate + NADP(+) in the intracellular. 6-phospho-D-gluconate:NADP+ 2-oxidoreductase (decarboxylating) (EC 1.1.1.-, 1.1.1.44), encoded by Isova_0003 or Isova_1756 or MetaCyc_GI39_3_MONOMER or MetaCyc_GI39_1789_MONOMER. KEGG R01528.
- H(+) + 6-O-phosphono-D-glucono-1,5-lactone + NADPH ⇌ NADP(+) + beta-D-glucose 6-phosphate(2-) in the intracellular. D-glucose-6-phosphate:NADP+ 1-oxidoreductase (EC 1.1.1.49), encoded by Isova_1494 or MetaCyc_GI39_1519_MONOMER or MetaCyc_GI39_1520_MONOMER. KEGG R00835, R02736.
- CO(2) + 2-oxoglutarate + NADPH ⇌ NADP(+) + isocitrate(3-) in the intracellular. Isocitrate:NADP+ oxidoreductase (decarboxylating) (EC 1.1.1.42), encoded by Isova_0343. KEGG R00267.
- H2O + R-S-Glutathione ⇌ H(+) + R-S-Cysteinylglycine + L-glutamate in the intracellular. (5-Glutamyl)-peptide:amino-acid 5-glutamyltransferase (EC 2.3.2.2), encoded by Isova_0061 or Isova_2375. KEGG R03916.
- H2O + R-S-Cysteinylglycine ⇌ S-alkyl-L-cysteine + glycine in the intracellular. R04951 (EC 3.4.11.1, 3.4.11.2, 3.4.11.23, 3.4.13.-), encoded by Isova_1066 or Isova_1849. KEGG R04951.
- H2O + L-cysteinylglycine ⇌ glycine + L-cysteine zwitterion in the intracellular. L-cysteinylglycine dipeptidase (EC 3.4.11.1, 3.4.11.2, 3.4.11.23, 3.4.13.-, 3.4.13.18, 3.4.13.3), encoded by Isova_1066 or Isova_1849 or MetaCyc_GI39_1882_MONOMER. KEGG R00899.
- H2O + glutathione ⇌ L-cysteinylglycine + L-glutamate in the intracellular. glutathione gamma-glutamylaminopeptidase (EC 2.3.2.2, 3.4.11.4, 3.4.19.13), encoded by Isova_0061 or Isova_2375. KEGG R00494.
- H(+) + an L-amino acid + glutathione ⇌ 5-L-glutamyl amino acid + L-cysteinylglycine in the intracellular. glutathione:L-amino-acid 5-glutamyltransferase (EC 2.3.2.2), encoded by Isova_0061 or Isova_2375 or MetaCyc_GI39_64_MONOMER or MetaCyc_GI39_2420_MONOMER. KEGG R01262.
- H(+) + an L-amino acid + 5-oxo-L-prolinate ⇌ 5-L-glutamyl amino acid in the intracellular. (5-L-Glutamyl)-L-amino-acid 5-glutamyltransferase (cyclizing) (EC 2.3.2.4), no gene assigned. KEGG R03749.
- 2 H2O + ATP + 5-oxo-L-prolinate ⇌ H(+) + ADP + L-glutamate + phosphate in the intracellular. 5-oxo-L-proline amidohydrolase (ATP-hydrolysing) (EC 3.5.2.9), no gene assigned. KEGG R00251.
- hydrogen peroxide + 2 glutathione ⇌ glutathione disulfide(2-) + 2 H2O in the intracellular. glutathione:hydrogen-peroxide oxidoreductase (EC 1.11.1.9), encoded by Isova_0704. KEGG R00274.